# Purine metabolism - Massilia sp. NR 4-1
KEGG pathway mnr00230
Organism: Massilia sp. NR 4-1 (Prokaryotes > Bacteria > Betaproteobacteria > Massilia)
The steps and any description are KEGG's general ones. This genome's genes are matched to them by orthology.
Class: Metabolism > Nucleotide metabolism

[De novo purine biosynthesis, PRPP + glutamine => IMP (module M00048, complete in this genome)]
1) 5-Phospho-alpha-D-ribose 1-diphosphate + L-Glutamine => 5-Phosphoribosylamine. 5-Phosphoribosylamine + Diphosphate + L-Glutamate <=> L-Glutamine + 5-Phospho-alpha-D-ribose 1-diphosphate + H2O (R01072, EC 2.4.2.14). Catalysed by amidophosphoribosyltransferase: ACZ75_26070.
2) 5-Phosphoribosylamine => 5'-Phosphoribosylglycinamide. ATP + 5-Phosphoribosylamine + Glycine <=> ADP + Orthophosphate + 5'-Phosphoribosylglycinamide (R04144, EC 6.3.4.13). Catalysed by phosphoribosylamine---glycine ligase: ACZ75_23900.
3) 5'-Phosphoribosylglycinamide => 5'-Phosphoribosyl-N-formylglycinamide. 10-Formyltetrahydrofolate + 5'-Phosphoribosylglycinamide <=> Tetrahydrofolate + 5'-Phosphoribosyl-N-formylglycinamide (R04325, EC 2.1.2.2). Catalysed by phosphoribosylglycinamide formyltransferase 1: ACZ75_24680.
4) 5'-Phosphoribosyl-N-formylglycinamide => 2-(Formamido)-N1-(5'-phosphoribosyl)acetamidine. ATP + 5'-Phosphoribosyl-N-formylglycinamide + L-Glutamine + H2O <=> ADP + Orthophosphate + 2-(Formamido)-N1-(5'-phosphoribosyl)acetamidine + L-Glutamate (R04463, EC 6.3.5.3). Catalysed by phosphoribosylformylglycinamidine synthase: ACZ75_06065.
5) 2-(Formamido)-N1-(5'-phosphoribosyl)acetamidine => Aminoimidazole ribotide. ATP + 2-(Formamido)-N1-(5'-phosphoribosyl)acetamidine <=> ADP + Orthophosphate + Aminoimidazole ribotide (R04208, EC 6.3.3.1). Catalysed by phosphoribosylformylglycinamidine cyclo-ligase: ACZ75_21940.
6) Aminoimidazole ribotide => 5-Carboxyamino-1-(5-phospho-D-ribosyl)imidazole. ATP + Aminoimidazole ribotide + HCO3- <=> ADP + Orthophosphate + 5-Carboxyamino-1-(5-phospho-D-ribosyl)imidazole (R07404, EC 6.3.4.18). Catalysed by 5-(carboxyamino)imidazole ribonucleotide synthase: ACZ75_22105.
7) 5-Carboxyamino-1-(5-phospho-D-ribosyl)imidazole <=> 1-(5-Phospho-D-ribosyl)-5-amino-4-imidazolecarboxylate (R07405, EC 5.4.99.18). Catalysed by 5-(carboxyamino)imidazole ribonucleotide mutase: ACZ75_22100.
8) 1-(5-Phospho-D-ribosyl)-5-amino-4-imidazolecarboxylate <=> 1-(5'-Phosphoribosyl)-5-amino-4-(N-succinocarboxamide)-imidazole. ATP + 1-(5-Phospho-D-ribosyl)-5-amino-4-imidazolecarboxylate + L-Aspartate <=> ADP + Orthophosphate + 1-(5'-Phosphoribosyl)-5-amino-4-(N-succinocarboxamide)-imidazole (R04591, EC 6.3.2.6). Catalysed by phosphoribosylaminoimidazole-succinocarboxamide synthase: ACZ75_22095.
9) 1-(5'-Phosphoribosyl)-5-amino-4-(N-succinocarboxamide)-imidazole <=> 1-(5'-Phosphoribosyl)-5-amino-4-imidazolecarboxamide. 1-(5'-Phosphoribosyl)-5-amino-4-(N-succinocarboxamide)-imidazole <=> Fumarate + 1-(5'-Phosphoribosyl)-5-amino-4-imidazolecarboxamide (R04559, EC 4.3.2.2). Catalysed by adenylosuccinate lyase: ACZ75_21280.
10) 1-(5'-Phosphoribosyl)-5-amino-4-imidazolecarboxamide => 1-(5'-Phosphoribosyl)-5-formamido-4-imidazolecarboxamide. 10-Formyltetrahydrofolate + 1-(5'-Phosphoribosyl)-5-amino-4-imidazolecarboxamide <=> Tetrahydrofolate + 1-(5'-Phosphoribosyl)-5-formamido-4-imidazolecarboxamide (R04560, EC 2.1.2.3). Catalysed by phosphoribosylaminoimidazolecarboxamide formyltransferase / IMP cyclohydrolase: purH (ACZ75_14730).
11) 1-(5'-Phosphoribosyl)-5-formamido-4-imidazolecarboxamide <=> IMP. IMP + H2O <=> 1-(5'-Phosphoribosyl)-5-formamido-4-imidazolecarboxamide (R01127, EC 3.5.4.10). Catalysed by phosphoribosylaminoimidazolecarboxamide formyltransferase / IMP cyclohydrolase: purH.

[Adenine ribonucleotide degradation, AMP => Urate (module M00958, complete in this genome)]
1) AMP => IMP. Reaction R00181. No gene is listed for this step.
2) IMP => Inosine. IMP + H2O <=> Inosine + Orthophosphate (R01126, EC 3.1.3.5). Catalysed by 5'-nucleotidase: ACZ75_07395, ACZ75_13835; 5'/3'-nucleotidase: ACZ75_26700.
3) From the substrate of step 1: AMP => Adenosine. AMP + H2O <=> Adenosine + Orthophosphate (R00183, EC 3.1.3.5). Catalysed by 5'-nucleotidase: ACZ75_07395, ACZ75_13835; 5'/3'-nucleotidase: ACZ75_26700.
4) Adenosine => Inosine. Adenosine + H2O <=> Inosine + Ammonia (R01560, EC 3.5.4.4). Catalysed by adenosine deaminase: ACZ75_13845; purine-nucleoside/S-methyl-5'-thioadenosine phosphorylase / adenosine deaminase: ACZ75_07470.
5) Inosine <=> Hypoxanthine. Inosine + Orthophosphate <=> Hypoxanthine + alpha-D-Ribose 1-phosphate (R01863, EC 2.4.2.1). Catalysed by purine-nucleoside phosphorylase: ACZ75_13750; purine-nucleoside/S-methyl-5'-thioadenosine phosphorylase / adenosine deaminase: ACZ75_07470.
6) Hypoxanthine => Xanthine. Hypoxanthine + NAD+ + H2O <=> Xanthine + NADH + H+ (R01768, EC 1.17.1.4). Catalysed by xanthine dehydrogenase small subunit: ACZ75_09005, ACZ75_13865; xanthine dehydrogenase large subunit: ACZ75_09010, ACZ75_13860.
7) Xanthine => Urate. Xanthine + NAD+ + H2O <=> Urate + NADH + H+ (R02103, EC 1.17.1.4). Catalysed by xanthine dehydrogenase small subunit: ACZ75_09005, ACZ75_13865; xanthine dehydrogenase large subunit: ACZ75_09010, ACZ75_13860.

[Guanine ribonucleotide biosynthesis, IMP => GDP,GTP (module M00050, complete in this genome)]
1) IMP => Xanthosine 5'-phosphate. IMP + NAD+ + H2O <=> Xanthosine 5'-phosphate + NADH + H+ (R01130, EC 1.1.1.205). Catalysed by IMP dehydrogenase: ACZ75_03840.
2) Xanthosine 5'-phosphate => GMP. ATP + Xanthosine 5'-phosphate + Ammonia <=> AMP + Diphosphate + GMP (R01230, EC 6.3.5.2). Catalysed by GMP synthase (glutamine-hydrolysing): guaA (ACZ75_03845), ACZ75_19250. Alternatively: ATP + Xanthosine 5'-phosphate + L-Glutamine + H2O <=> AMP + Diphosphate + GMP + L-Glutamate (R01231, EC 6.3.5.2). Catalysed by GMP synthase (glutamine-hydrolysing): guaA, ACZ75_19250.
3) GMP <=> GDP. ATP + GMP <=> ADP + GDP (R00332, EC 2.7.4.8). Catalysed by guanylate kinase: ACZ75_25320.
4) GDP <=> GTP. ATP + GDP <=> ADP + GTP (R00330, EC 2.7.4.6). Catalysed by nucleoside-diphosphate kinase: ACZ75_26730.

[Adenine ribonucleotide biosynthesis, IMP => ADP,ATP (module M00049, complete in this genome)]
1) IMP => N6-(1,2-Dicarboxyethyl)-AMP. GTP + IMP + L-Aspartate <=> GDP + Orthophosphate + N6-(1,2-Dicarboxyethyl)-AMP (R01135, EC 6.3.4.4). Catalysed by adenylosuccinate synthase: ACZ75_26800.
2) N6-(1,2-Dicarboxyethyl)-AMP => AMP. N6-(1,2-Dicarboxyethyl)-AMP <=> Fumarate + AMP (R01083, EC 4.3.2.2). Catalysed by adenylosuccinate lyase: ACZ75_21280.
3) AMP <=> ADP. ATP + AMP <=> 2 ADP (R00127, EC 2.7.4.3). Catalysed by adenylate kinase: ACZ75_11865.
4) ADP <=> ATP. ATP + NDP <=> ADP + Nucleoside triphosphate (R00331, EC 2.7.4.6). Catalysed by nucleoside-diphosphate kinase: ACZ75_26730.

[Deoxyribonucleotide biosynthesis, ADP/GDP/CDP/UDP => dATP/dGTP/dCTP/dUTP (module M00053, complete in this genome)]
1) ADP => dADP. dADP + Thioredoxin disulfide + H2O <=> Thioredoxin + ADP (R02017, EC 1.17.4.1). Catalysed by ribonucleoside-diphosphate reductase alpha chain: ACZ75_22950; ribonucleoside-diphosphate reductase beta chain: ACZ75_22955.
2) dADP <=> dATP. ATP + dADP <=> ADP + dATP (R01137, EC 2.7.4.6). Catalysed by nucleoside-diphosphate kinase: ACZ75_26730.
3) New starting compound: GDP => dGDP. dGDP + Thioredoxin disulfide + H2O <=> GDP + Thioredoxin (R02019, EC 1.17.4.1). Catalysed by ribonucleoside-diphosphate reductase alpha chain: ACZ75_22950; ribonucleoside-diphosphate reductase beta chain: ACZ75_22955.
4) dGDP <=> dGTP. ATP + dGDP <=> ADP + dGTP (R01857, EC 2.7.4.6). Catalysed by nucleoside-diphosphate kinase: ACZ75_26730.
5) New starting compound: CDP => dCDP. dCDP + Thioredoxin disulfide + H2O <=> Thioredoxin + CDP (R02024, EC 1.17.4.1). Catalysed by ribonucleoside-diphosphate reductase alpha chain: ACZ75_22950; ribonucleoside-diphosphate reductase beta chain: ACZ75_22955.
6) dCDP => dCTP. ATP + dCDP <=> ADP + dCTP (R02326, EC 2.7.4.6). Catalysed by nucleoside-diphosphate kinase: ACZ75_26730.
7) New starting compound: UDP => dUDP. dUDP + Thioredoxin disulfide + H2O <=> Thioredoxin + UDP (R02018, EC 1.17.4.1). Catalysed by ribonucleoside-diphosphate reductase alpha chain: ACZ75_22950; ribonucleoside-diphosphate reductase beta chain: ACZ75_22955.
8) dUDP => dUTP. ATP + dUDP <=> ADP + dUTP (R02331, EC 2.7.4.6). Catalysed by nucleoside-diphosphate kinase: ACZ75_26730.

[Guanine ribonucleotide degradation, GMP => Urate (module M00959, complete in this genome)]
1) GMP => Guanosine. GMP + H2O <=> Guanosine + Orthophosphate (R01227, EC 3.1.3.5). Catalysed by 5'-nucleotidase: ACZ75_07395, ACZ75_13835; 5'/3'-nucleotidase: ACZ75_26700.
2) Guanosine <=> Guanine. Guanosine + Orthophosphate <=> Guanine + alpha-D-Ribose 1-phosphate (R02147, EC 2.4.2.1). Catalysed by purine-nucleoside phosphorylase: ACZ75_13750; purine-nucleoside/S-methyl-5'-thioadenosine phosphorylase / adenosine deaminase: ACZ75_07470.
3) Guanine => Xanthine. Guanine + H2O <=> Xanthine + Ammonia (R01676, EC 3.5.4.3). Catalysed by guanine deaminase: ACZ75_13850.
4) Xanthine => Urate. Reaction R02103 (ACZ75_09005, ACZ75_13865, ACZ75_09010, ACZ75_13860), as in step 7 of module M00958.

[Further reactions]
5-Hydroxyisourate => 5-Hydroxy-2-oxo-4-ureido-2,5-dihydro-1H-imidazole-5-carboxylate. 5-Hydroxyisourate + H2O <=> 5-Hydroxy-2-oxo-4-ureido-2,5-dihydro-1H-imidazole-5-carboxylate (R06601, EC 3.5.2.17). Catalysed by 5-hydroxyisourate hydrolase: ACZ75_13875.
(S)-Allantoin <=> Allantoate. (S)-Allantoin + H2O <=> Allantoate (R02425, EC 3.5.2.5). Catalysed by allantoinase: ACZ75_13870.
D-Ribose 5-phosphate => 5-Phospho-alpha-D-ribose 1-diphosphate. ATP + D-Ribose 5-phosphate <=> AMP + 5-Phospho-alpha-D-ribose 1-diphosphate (R01049, EC 2.7.6.1). Catalysed by ribose-phosphate pyrophosphokinase: ACZ75_16370.
AMP => Adenine. AMP + H2O <=> Adenine + D-Ribose 5-phosphate (R00182, EC 3.2.2.4). Catalysed by AMP nucleosidase: ACZ75_02265; pyrimidine/purine-5'-nucleotide nucleosidase: ACZ75_07315.
Adenine => Hypoxanthine. Adenine + H2O <=> Hypoxanthine + Ammonia (R01244, EC 3.5.4.2). Catalysed by adenine deaminase: ACZ75_24975.
Hypoxanthine => IMP. IMP + Diphosphate <=> Hypoxanthine + 5-Phospho-alpha-D-ribose 1-diphosphate (R01132, EC 2.4.2.8). Catalysed by hypoxanthine phosphoribosyltransferase: ACZ75_18715.
Adenine <=> Deoxyadenosine. Deoxyadenosine + Orthophosphate <=> Adenine + 2-Deoxy-D-ribose 1-phosphate (R02557, EC 2.4.2.1). Catalysed by purine-nucleoside phosphorylase: ACZ75_13750.
dAMP <=> dADP. ATP + dAMP <=> ADP + dADP (R01547, EC 2.7.4.3). Catalysed by adenylate kinase: ACZ75_11865.
dAMP <=> Deoxyadenosine. dAMP + H2O <=> Deoxyadenosine + Orthophosphate (R02088, EC 3.1.3.5, 3.1.3.89). Catalysed by 5'-nucleotidase: ACZ75_07395, ACZ75_13835; 5'/3'-nucleotidase: ACZ75_26700; 5'-nucleotidase: ACZ75_02775.
Deoxyadenosine => Deoxyinosine. Deoxyadenosine + H2O <=> Deoxyinosine + Ammonia (R02556, EC 3.5.4.4). Catalysed by adenosine deaminase: ACZ75_13845.
Deoxyinosine <=> Hypoxanthine. Deoxyinosine + Orthophosphate <=> Hypoxanthine + 2-Deoxy-D-ribose 1-phosphate (R02748, EC 2.4.2.1). Catalysed by purine-nucleoside phosphorylase: ACZ75_13750.
Adenosine <=> AMP. ATP + Adenosine <=> ADP + AMP (R00185, EC 2.7.1.20). Catalysed by adenosine kinase: ACZ75_22970.
Adenosine <=> Adenine. Adenosine + Orthophosphate <=> Adenine + alpha-D-Ribose 1-phosphate (R01561, EC 2.4.2.1). Catalysed by purine-nucleoside phosphorylase: ACZ75_13750; purine-nucleoside/S-methyl-5'-thioadenosine phosphorylase / adenosine deaminase: ACZ75_07470.
Xanthine => Xanthosine 5'-phosphate. Xanthosine 5'-phosphate + Diphosphate <=> Xanthine + 5-Phospho-alpha-D-ribose 1-diphosphate (R02142, EC 2.4.2.8). Catalysed by hypoxanthine phosphoribosyltransferase: ACZ75_18715.
Xanthosine 5'-phosphate => Xanthosine. Xanthosine 5'-phosphate + H2O <=> Xanthosine + Orthophosphate (R02719, EC 3.1.3.5). Catalysed by 5'-nucleotidase: ACZ75_07395, ACZ75_13835; 5'/3'-nucleotidase: ACZ75_26700.
Xanthosine <=> Xanthine. Xanthosine + Orthophosphate <=> Xanthine + alpha-D-Ribose 1-phosphate (R02297, EC 2.4.2.1). Catalysed by purine-nucleoside phosphorylase: ACZ75_13750.
P1,P4-Bis(5'-adenosyl)tetraphosphate => ADP. P1,P4-Bis(5'-adenosyl)tetraphosphate + H2O <=> 2 ADP (R00125, EC 3.6.1.41). Catalysed by bis(5'-nucleosyl)-tetraphosphatase (symmetrical): ACZ75_23135.
ATP => 3',5'-Cyclic AMP. ATP <=> 3',5'-Cyclic AMP + Diphosphate (R00089, EC 4.6.1.1). Catalysed by adenylate cyclase: ACZ75_26160, ACZ75_23775, ACZ75_26550.
ATP => dATP. ATP + Formate <=> dATP + CO2 + H2O (R11634, EC 1.1.98.6). Catalysed by ribonucleoside-triphosphate reductase (formate): ACZ75_02330.
Guanine => GMP. GMP + Diphosphate <=> Guanine + 5-Phospho-alpha-D-ribose 1-diphosphate (R01229, EC 2.4.2.8). Catalysed by hypoxanthine phosphoribosyltransferase: ACZ75_18715.
dGTP => dGMP. dGTP + H2O <=> dGMP + Diphosphate (R01855, EC 3.6.1.-). Catalysed by XTP/dITP diphosphohydrolase: ACZ75_25365.
dGMP <=> Deoxyguanosine. dGMP + H2O <=> Deoxyguanosine + Orthophosphate (R01968, EC 3.1.3.5, 3.1.3.89). Catalysed by 5'-nucleotidase: ACZ75_07395, ACZ75_13835; 5'/3'-nucleotidase: ACZ75_26700; 5'-nucleotidase: ACZ75_02775.
dGMP <=> dGDP. ATP + dGMP <=> ADP + dGDP (R02090, EC 2.7.4.8). Catalysed by guanylate kinase: ACZ75_25320.
N6-Succino-2-amino-2'-deoxyadenylate => dZMP. N6-Succino-2-amino-2'-deoxyadenylate <=> dZMP + Fumarate (R12851, EC 4.3.2.2). Catalysed by adenylosuccinate lyase: ACZ75_21280.
dZMP => dZDP. dZMP + ATP <=> dZDP + ADP (R12852, EC 2.7.4.8). Catalysed by guanylate kinase: ACZ75_25320.
dZDP => dZTP. dZDP + ATP <=> dZTP + ADP (R12853, EC 2.7.4.6). Catalysed by nucleoside-diphosphate kinase: ACZ75_26730.
Deoxyguanosine <=> Guanine. Deoxyguanosine + Orthophosphate <=> Guanine + 2-Deoxy-D-ribose 1-phosphate (R01969, EC 2.4.2.1). Catalysed by purine-nucleoside phosphorylase: ACZ75_13750.
dGTP => Deoxyguanosine. dGTP + H2O <=> Deoxyguanosine + Triphosphate (R01856, EC 3.1.5.1). Catalysed by dGTPase: ACZ75_16415, ACZ75_00810.
GTP => Guanosine 3'-diphosphate 5'-triphosphate. ATP + GTP <=> AMP + Guanosine 3'-diphosphate 5'-triphosphate (R00429, EC 2.7.6.5). Catalysed by GTP pyrophosphokinase: ACZ75_03225; GTP diphosphokinase / guanosine-3',5'-bis(diphosphate) 3'-diphosphatase: ACZ75_25310.
Guanosine 3'-diphosphate 5'-triphosphate <=> Guanosine 3',5'-bis(diphosphate). Guanosine 3'-diphosphate 5'-triphosphate + H2O <=> Guanosine 3',5'-bis(diphosphate) + Orthophosphate (R03409, EC 3.6.1.11, 3.6.1.40). Catalysed by exopolyphosphatase / guanosine-5'-triphosphate,3'-diphosphate pyrophosphatase: ACZ75_09565.
Guanosine 3',5'-bis(diphosphate) <=> GDP. Guanosine 3',5'-bis(diphosphate) + H2O <=> GDP + Diphosphate (R00336, EC 3.1.7.2). Catalysed by GTP diphosphokinase / guanosine-3',5'-bis(diphosphate) 3'-diphosphatase: ACZ75_25310.
GTP => 3',5'-Cyclic GMP. GTP <=> 3',5'-Cyclic GMP + Diphosphate (R00434, EC 4.6.1.1). Catalysed by adenylate cyclase: ACZ75_26160, ACZ75_23775, ACZ75_26550.
GTP => dGTP. GTP + Formate <=> dGTP + CO2 + H2O (R11633, EC 1.1.98.6). Catalysed by ribonucleoside-triphosphate reductase (formate): ACZ75_02330.
IDP <=> ITP. ATP + IDP <=> ADP + ITP (R00722, EC 2.7.4.6). Catalysed by nucleoside-diphosphate kinase: ACZ75_26730.
ITP => IMP. ITP + H2O <=> IMP + Diphosphate (R00720, EC 3.6.1.66). Catalysed by XTP/dITP diphosphohydrolase: ACZ75_25365.
ADP-ribose => D-Ribose 5-phosphate. ADP-ribose + H2O <=> AMP + D-Ribose 5-phosphate (R01054, EC 3.6.1.13, 3.6.1.-). Catalysed by ADP-ribose diphosphatase: ACZ75_00685.
alpha-D-Ribose 1-phosphate <=> D-Ribose 5-phosphate (R01057, EC 5.4.2.2, 5.4.2.7). Catalysed by phosphoglucomutase: ACZ75_24285; phosphopentomutase: ACZ75_13745; phosphomannomutase / phosphoglucomutase: ACZ75_23170.
XTP => Xanthosine 5'-phosphate. XTP + H2O <=> Xanthosine 5'-phosphate + Diphosphate (R02720, EC 3.6.1.66). Catalysed by XTP/dITP diphosphohydrolase: ACZ75_25365.
dIDP <=> dITP. ATP + dIDP <=> ADP + dITP (R03530, EC 2.7.4.6). Catalysed by nucleoside-diphosphate kinase: ACZ75_26730.
dITP => 2'-Deoxyinosine 5'-phosphate. dITP + H2O <=> 2'-Deoxyinosine 5'-phosphate + Diphosphate (R03531, EC 3.6.1.66). Catalysed by XTP/dITP diphosphohydrolase: ACZ75_25365.
2',3'-Cyclic AMP => 3'-AMP. 2',3'-Cyclic AMP + H2O <=> 3'-AMP (R03537, EC 3.1.4.16). Catalysed by 2',3'-cyclic-nucleotide 2'-phosphodiesterase / 3'-nucleotidase: ACZ75_25610, ACZ75_07275.
3'-AMP => Adenosine. 3'-AMP + H2O <=> Adenosine + Orthophosphate (R01562, EC 3.1.3.6). Catalysed by 2',3'-cyclic-nucleotide 2'-phosphodiesterase / 3'-nucleotidase: ACZ75_25610, ACZ75_07275; 5'/3'-nucleotidase: ACZ75_26700.
2',3'-Cyclic GMP => Guanosine 3'-phosphate. 2',3'-Cyclic GMP + H2O <=> Guanosine 3'-phosphate (R05135, EC 3.1.4.16). Catalysed by 2',3'-cyclic-nucleotide 2'-phosphodiesterase / 3'-nucleotidase: ACZ75_25610, ACZ75_07275.
Guanosine 3'-phosphate => Guanosine. Guanosine 3'-phosphate + H2O <=> Guanosine + Orthophosphate (R02148, EC 3.1.3.6). Catalysed by 2',3'-cyclic-nucleotide 2'-phosphodiesterase / 3'-nucleotidase: ACZ75_25610, ACZ75_07275; 5'/3'-nucleotidase: ACZ75_26700.
Sulfate => Adenylyl sulfate. ATP + Sulfate <=> Diphosphate + Adenylyl sulfate (R00529, EC 2.7.7.4). Catalysed by sulfate adenylyltransferase subunit 1: ACZ75_11375; sulfate adenylyltransferase subunit 2: ACZ75_11370.
Adenylyl sulfate => 3'-Phosphoadenylyl sulfate. ATP + Adenylyl sulfate <=> ADP + 3'-Phosphoadenylyl sulfate (R00509, EC 2.7.1.25). Catalysed by adenylylsulfate kinase: ACZ75_15750.

[Modules complete in this genome]
De novo purine biosynthesis, PRPP + glutamine => IMP (M00048)
Adenine ribonucleotide biosynthesis, IMP => ADP,ATP (M00049)
Guanine ribonucleotide biosynthesis, IMP => GDP,GTP (M00050)
Deoxyribonucleotide biosynthesis, ADP/GDP/CDP/UDP => dATP/dGTP/dCTP/dUTP (M00053)
PRPP biosynthesis, ribose-5P => PRPP (M00005)
Guanine ribonucleotide degradation, GMP => Urate (M00959)
Adenine ribonucleotide degradation, AMP => Urate (M00958)
